Organism: Saccharomyces cerevisiae S288C
Source: YMDB

Reactions of these enzymes among the pathway's metabolites
1. PA(10:0/16:1(11Z)) + Hydrogen Ion + Cytidine triphosphate => Pyrophosphate + CDP-DG(10:0/16:1(11Z)); enzyme: Phosphatidate cytidylyltransferase (CDS1), Phosphatidate cytidylyltransferase, mitochondrial (TAM41)
2. CDP-DG(10:0/16:1(11Z)) + Glycerol 3-phosphate => PGP(16:0/16:0) + Hydrogen Ion + Cytidine monophosphate; enzyme: CDP-diacylglycerol--glycerol-3-phosphate 3-phosphatidyltransferase (PGS1)
3. PGP(16:0/16:0) + water => phosphate + PG(16:0/16:0); enzyme: Phosphatidylglycerophosphatase GEP4, mitochondrial (GEP4)
4. PG(16:0/16:0) + CDP-DG(16:1(11Z)/24:1(9Z)) => Cytidine monophosphate + Hydrogen Ion + CL(10:0/16:1(11Z)/16:1(11Z)/24:1(9Z)); enzyme: Cardiolipin synthase (CRD1)
5. CL(10:0/16:1(11Z)/16:1(11Z)/24:1(9Z)) => 1-MLCL(0:0/16:0/16:0/16:0); enzyme: Cld1p (N1P9W4)
6. 2-MLCL(16:0/16:0/16:0/0:0) => CL(10:0/16:1(11Z)/16:1(11Z)/24:1(9Z)); enzyme: Taz1p (N1NWI7)

Proteins
Probable 1-acyl-sn-glycerol-3-phosphate acyltransferase (SLC1, YDL052C, P33333); Glycerol-3-phosphate O-acyltransferase 1 (GPT1, YBL011W, P32784); Glycerol-3-phosphate O-acyltransferase 2 (GPT2, YKR067W, P36148); Lysophospholipid acyltransferase (ALE1, YOR175C, Q08548); CDP-diacylglycerol--glycerol-3-phosphate 3-phosphatidyltransferase (PGS1, YCL004W, P25578); Phosphatidate cytidylyltransferase (CDS1, YBR029C, P38221); Cardiolipin synthase (CRD1, YDL142C, Q07560); Lipase 5 (TGL5, YOR081C, Q12043); Lipase 4 (TGL4, YKR089C, P36165); Phosphatidylglycerophosphatase GEP4, mitochondrial (GEP4, YHR100C, P38812); Taz1p (N1NWI7); Cld1p (N1P9W4); Mitochondrial distribution and morphology protein 35 (MDM35, YKL053C-A, O60200); Mitochondrial distribution and morphology protein 10 (MDM10, YAL010C, P18409); Maintenance of mitochondrial morphology protein 1 (MMM1, YLL006W, P41800); Mitochondrial distribution and morphology protein 34 (MDM34, YGL219C, P53083); Phosphatidate cytidylyltransferase, mitochondrial (TAM41, YGR046W, P53230); Protein UPS1, mitochondrial (UPS1, YLR193C, Q05776); Lysophosphatidic acid:oleoyl-CoA acyltransferase 1 (LOA1, YPR139C, Q06508); Mitochondrial distribution and morphology protein 12 (MDM12, YOL009C, Q92328)

Metabolites
Coenzyme A; Glycerol 3-phosphate; Pyrophosphate; LPA(16:0/0:0); Cytidine triphosphate; Palmityl-CoA; Dihydroxyacetone phosphate; Cytidine monophosphate; NADPH; NADP; hexadec-2-enoyl-CoA; palmitoyl-CoA; hydron; water; phosphate; PA(16:0/16:1(9Z)); CL(10:0/16:1(11Z)/16:1(11Z)/24:1(9Z)); 1-MLCL(0:0/16:0/16:0/16:0); 2-MLCL(16:0/16:0/16:0/0:0); CDP-DG(10:0/16:1(11Z)); CDP-DG(16:1(11Z)/24:1(9Z)); PA(10:0/16:1(11Z)); PGP(16:0/16:0); PG(16:0/16:0); Glycerone phosphate

Pathway: Cardiolipin Biosynthesis CL(10:0/16:1(11Z)/16:1(11Z)/24:1(9Z)) (PW005338)